One subsystem of 2015_04_28_model (marichards/methanococcus), a genome-scale metabolic model of an organism or community that the file does not name: 16 reactions and 16 genes.
The model file names no subsystems; reactions are grouped by the subsystem or pathway that their identifiers have in BiGG, VMH, KEGG or MetaCyc, so a group may be only a fragment of its pathway.

- 2-Phospho-D-glycerate <-> H2O + Phosphoenolpyruvate in the cytosol. 2-Phospho-D-glycerate hydro-lyase (EC 4.2.1.11), encoded by mmp0396. KEGG R00658.
- ATP + Pyruvate <-> ADP + Phosphoenolpyruvate in the cytosol. ATP:pyruvate O2-phosphotransferase (EC 2.7.1.40), encoded by mmp1605. KEGG R00200.
- D-glucose-6-phosphate <-> D-fructose-6-phosphate in the cytosol. D-Glucose-6-phosphate ketol-isomerase (EC 5.3.1.9), encoded by mmp1295. KEGG R02740.
- beta-D-Glucose_6-phosphate <-> D-fructose-6-phosphate in the cytosol. beta-D-Glucose 6-phosphate ketol-isomerase (EC 5.3.1.9), encoded by mmp1295. KEGG R03321.
- NAD + Dihydrolipoamide <-> H + NADH + Lipoamide in the cytosol. Dihydrolipoamide:NAD+ oxidoreductase (EC 1.8.1.4), encoded by mmp1332. KEGG R07618.
- H + Pyruvate + TPP -> CO2 + 2-Hydroxyethyl-ThPP in the cytosol. pyruvate:thiamin diphosphate acetaldehydetransferase (EC 1.2.4.1, 2.2.1.6, 4.1.1.1), encoded by mmp0651 and mmp0650. KEGG R00014.
- H + CoA + Acetate + ATP -> Acetyl-CoA + PPi + AMP in the cytosol. Acetate:CoA ligase (AMP-forming) (EC 6.2.1.1), encoded by mmp0148. KEGG R00235.
- NAD + Ethanol <-> H + NADH + Acetaldehyde in the cytosol. Ethanol:NAD+ oxidoreductase (EC 1.1.1.1, 1.1.1.71), encoded by mmp0802. KEGG R00754.
- 2-Phospho-D-glycerate <-> 3-Phosphoglycerate in the cytosol. 2-Phospho-D-glycerate 2,3-phosphomutase (EC 5.4.2.1, 5.4.2.4), encoded by mmp0598 or mmp1439 or mmp0112. KEGG R01518.
- H2O + Glyceraldehyde3-phosphate + Oxidizedferredoxin <-> 3 H + 3-Phosphoglycerate + Reducedferredoxin in the cytosol. D-glyceraldehyde-3-phosphate:ferredoxin oxidoreductase (EC 1.2.7.6), encoded by mmp0945. KEGG R07159.
- H + ATP + 3-Phosphoglycerate <-> ADP + 1_3-Bisphospho-D-glycerate in the cytosol. ATP:3-phospho-D-glycerate 1-phosphotransferase (EC 2.7.2.3), encoded by mmp1532. KEGG R01512.
- NADPH + 1_3-Bisphospho-D-glycerate -> NADP + Phosphate + Glyceraldehyde3-phosphate in the cytosol. D-Glyceraldehyde-3-phosphate:NADP+ oxidoreductase(phosphorylating) (EC 1.2.1.12, 1.2.1.13, 1.2.1.59), encoded by mmp0325. KEGG R01063.
- NADP + Phosphate + Glyceraldehyde3-phosphate <-> NADPH + 1_3-Bisphospho-D-glycerate in the cytosol. D-Glyceraldehyde-3-phosphate:NAD+ oxidoreductase(phosphorylating) (EC 1.2.1.12, 1.2.1.13, 1.2.1.59), encoded by mmp0325. KEGG R01061.
- Glyceraldehyde3-phosphate <-> Glycerone-phosphate in the cytosol. D-Glyceraldehyde-3-phosphate ketol-isomerase (EC 5.3.1.1), encoded by mmp0687. KEGG R01015.
- D-glucose-6-phosphate <-> beta-D-Glucose_6-phosphate in the cytosol. alpha-D-Glucose 6-phosphate ketol-isomerase (EC 5.1.3.15, 5.3.1.9), encoded by mmp1295. KEGG R02739.
- CoA + Acetate + ATP -> Acetyl-CoA + Phosphate + ADP in the cytosol. Acetate:CoA ligase (ADP-forming) (EC 6.2.1.13), encoded by mmp0253. KEGG R00229.

Subsystem: Glycolysis / Gluconeogenesis